Cardiolipin Biosynthesis CL(18:1(11Z)/22:5(4Z,7Z,10Z,13Z,16Z)/20:4(5Z,8Z,11Z,14Z)/18:1(9Z)) (SMP0094246, PW095267)

Organism: Rattus norvegicus
Category: Metabolic

Description:
Cardiolipin (CL) is an important component of the inner mitochondrial membrane where it constitutes about 20% of the total lipid composition. It is essential for the optimal function of numerous enzymes that are involved in mitochondrial energy metabolism (Wikipedia). Cardiolipin biosynthesis occurs mainly in the mitochondria, but there also exists an alternative synthesis route for CDP-diacylglycerol that takes place in the endoplasmic reticulum. This second route may supplement this pathway. All membrane-localized enzymes are coloured dark green in the image. First, dihydroxyacetone phosphate (or glycerone phosphate) from glycolysis is used by the cytosolic enzyme glycerol-3-phosphate dehydrogenase [NAD(+)] to synthesize sn-glycerol 3-phosphate. Second, the mitochondrial outer membrane enzyme glycerol-3-phosphate acyltransferase esterifies an acyl-group to the sn-1 position of sn-glycerol 3-phosphate to form 1-acyl-sn-glycerol 3-phosphate (lysophosphatidic acid or LPA). Third, the enzyme 1-acyl-sn-glycerol-3-phosphate acyltransferase converts LPA into phosphatidic acid (PA or 1,2-diacyl-sn-glycerol 3-phosphate) by esterifying an acyl-group to the sn-2 position of the glycerol backbone. PA is then transferred to the inner mitochondrial membrane to continue cardiolipin synthesis. Fourth, magnesium-dependent phosphatidate cytidylyltransferase catalyzes the conversion of PA into CDP-diacylglycerol. Fifth, CDP-diacylglycerol--glycerol-3-phosphate 3-phosphatidyltransferase synthesizes phosphatidylglycerophosphate (PGP). Sixth, phosphatidylglycerophosphatase and protein-tyrosine phosphatase dephosphorylates PGP to form phosphatidylglycerol (PG). Last, cardiolipin synthase catalyzes the synthesis of cardiolipin by transferring a phosphatidyl group from a second CDP-diacylglycerol to PG. It requires a divalent metal cation cofactor.

Reactions:
1. NADH + Dihydroxyacetone phosphate + Hydrogen Ion => NAD + Glycerol 3-phosphate; catalyst: Glycerol-3-phosphate dehydrogenase [NAD(+)], cytoplasmic (Gpd1l)
2. Glycerol 3-phosphate + cis-Vaccenoyl-CoA => Coenzyme A + LPA(18:1(11Z)/0:0); catalyst: Glycerol-3-phosphate acyltransferase 2, mitochondrial (Gpat2)
3. Osbondoyl-CoA + LPA(18:1(11Z)/0:0) => Coenzyme A + PA(18:1(11Z)/22:5(4Z,7Z,10Z,13Z,16Z)); catalyst: 1-acylglycerol-3-phosphate O-acyltransferase 1
4. Transport: PA(18:1(11Z)/22:5(4Z,7Z,10Z,13Z,16Z)) [Mitochondrial Outer Membrane] => PA(18:1(11Z)/22:5(4Z,7Z,10Z,13Z,16Z)) [Mitochondrial Inner Membrane]
5. Cytidine triphosphate + PA(18:1(11Z)/22:5(4Z,7Z,10Z,13Z,16Z)) => CDP-DG(18:1(11Z)/22:5(4Z,7Z,10Z,13Z,16Z)) + Pyrophosphate; catalyst: Phosphatidate cytidylyltransferase (Cds2); EC 2.7.7.41
6. CDP-DG(18:1(11Z)/22:5(4Z,7Z,10Z,13Z,16Z)) + Glycerol 3-phosphate => Cytidine monophosphate + PGP(18:1(11Z)/22:5(4Z,7Z,10Z,13Z,16Z)); catalyst: CDP-diacylglycerol--glycerol-3-phosphate 3-phosphatidyltransferase (Pgs1); EC 2.7.8.5
7. Water + PGP(18:1(11Z)/22:5(4Z,7Z,10Z,13Z,16Z)) => PG(18:1(11Z)/22:5(4Z,7Z,10Z,13Z,16Z)) + Phosphate; catalyst: Phosphatidylglycerophosphatase and protein-tyrosine phosphatase 1 (Ptpmt1)
8. PG(18:1(11Z)/22:5(4Z,7Z,10Z,13Z,16Z)) + CDP-DG(20:4(5Z,8Z,11Z,14Z)/18:1(9Z)) => Cytidine monophosphate + CL(18:1(11Z)/22:5(4Z,7Z,10Z,13Z,16Z)/20:4(5Z,8Z,11Z,14Z)/18:1(9Z)); catalyst: Cardiolipin synthase (CMP-forming) (Crls1)

Linked pathways:
Glycolysis via Dihydroxyacetone phosphate

Proteins:
Phosphatidate cytidylyltransferase (Cds2, G3V8W2); Phosphatidylglycerophosphatase and protein-tyrosine phosphatase 1 (Ptpmt1, G3V7B6); CDP-diacylglycerol--glycerol-3-phosphate 3-phosphatidyltransferase (Pgs1, D4A5W8); Cardiolipin synthase (CMP-forming) (Crls1, Q5U2V5); Glycerol-3-phosphate dehydrogenase [NAD(+)] (Gpd1l, D3ZAP9); Glycerol-3-phosphate acyltransferase 2, mitochondrial (Gpat2, D3ZI76); 1-acylglycerol-3-phosphate O-acyltransferase 1

Metabolites:
CDP-DG(18:1(11Z)/22:5(4Z,7Z,10Z,13Z,16Z)); CDP-DG(20:4(5Z,8Z,11Z,14Z)/18:1(9Z)); CL(18:1(11Z)/22:5(4Z,7Z,10Z,13Z,16Z)/20:4(5Z,8Z,11Z,14Z)/18:1(9Z)); Coenzyme A; Cytidine monophosphate; Cytidine triphosphate; Dihydroxyacetone phosphate; Glycerol 3-phosphate; Hydrogen Ion; LPA(18:1(11Z)/0:0); NAD; NADH; Osbondoyl-CoA; PA(18:1(11Z)/22:5(4Z,7Z,10Z,13Z,16Z)); PG(18:1(11Z)/22:5(4Z,7Z,10Z,13Z,16Z)); PGP(18:1(11Z)/22:5(4Z,7Z,10Z,13Z,16Z)); Phosphate; Pyrophosphate; Water; cis-Vaccenoyl-CoA